A KEGG organism pathway
Organism: Azospira restricta (Prokaryotes > Bacteria > Betaproteobacteria > Azospira) (part 2 of 3)
Genes are placed on KEGG's reference pathway by orthology. The organism may not use every step.

Reaction sequence 16 (genes listed for only part of it):
(1) D-Glyceraldehyde 3-phosphate + Pyruvate <=> 1-Deoxy-D-xylulose 5-phosphate. Pyruvate + D-Glyceraldehyde 3-phosphate <=> 1-Deoxy-D-xylulose 5-phosphate + CO2 (R05636, EC 2.2.1.7). Catalysed by 1-deoxy-D-xylulose-5-phosphate synthase: dxs (IWH25_17155).
(2) 1-Deoxy-D-xylulose 5-phosphate <=> 2-C-Methyl-D-erythritol 4-phosphate. 2-C-Methyl-D-erythritol 4-phosphate + NADP+ <=> 1-Deoxy-D-xylulose 5-phosphate + NADPH + H+ (R05688, EC 1.1.1.267). Catalysed by 1-deoxy-D-xylulose-5-phosphate reductoisomerase: IWH25_13145.
(3) 2-C-Methyl-D-erythritol 4-phosphate <=> 4-(Cytidine 5'-diphospho)-2-C-methyl-D-erythritol. 2-C-Methyl-D-erythritol 4-phosphate + CTP <=> 4-(Cytidine 5'-diphospho)-2-C-methyl-D-erythritol + Diphosphate (R05633, EC 2.7.7.60). Catalysed by 2-C-methyl-D-erythritol 4-phosphate cytidylyltransferase: IWH25_12485.
(4) 4-(Cytidine 5'-diphospho)-2-C-methyl-D-erythritol <=> 2-Phospho-4-(cytidine 5'-diphospho)-2-C-methyl-D-erythritol. 4-(Cytidine 5'-diphospho)-2-C-methyl-D-erythritol + ATP <=> 2-Phospho-4-(cytidine 5'-diphospho)-2-C-methyl-D-erythritol + ADP (R05634, EC 2.7.1.148). Catalysed by 4-diphosphocytidyl-2-C-methyl-D-erythritol kinase: ispE (IWH25_01230).
(5) 2-Phospho-4-(cytidine 5'-diphospho)-2-C-methyl-D-erythritol <=> 2-C-Methyl-D-erythritol 2,4-cyclodiphosphate. 2-Phospho-4-(cytidine 5'-diphospho)-2-C-methyl-D-erythritol <=> 2-C-Methyl-D-erythritol 2,4-cyclodiphosphate + CMP (R05637, EC 4.6.1.12). Catalysed by 2-C-methyl-D-erythritol 2,4-cyclodiphosphate synthase: IWH25_12490.
(6) 2-C-Methyl-D-erythritol 2,4-cyclodiphosphate <=> 1-Hydroxy-2-methyl-2-butenyl 4-diphosphate. 2-C-Methyl-D-erythritol 2,4-cyclodiphosphate + 2 Reduced ferredoxin <=> 1-Hydroxy-2-methyl-2-butenyl 4-diphosphate + H2O + 2 Oxidized ferredoxin (R08689, EC 1.17.7.1). Catalysed by (E)-4-hydroxy-3-methylbut-2-enyl-diphosphate synthase: ispG (IWH25_14785). Alternatively: 1-Hydroxy-2-methyl-2-butenyl 4-diphosphate + H2O + Oxidized flavodoxin <=> 2-C-Methyl-D-erythritol 2,4-cyclodiphosphate + Reduced flavodoxin (R10859, EC 1.17.7.3). Catalysed by (E)-4-hydroxy-3-methylbut-2-enyl-diphosphate synthase: ispG.
(7) 1-Hydroxy-2-methyl-2-butenyl 4-diphosphate <=> Isopentenyl diphosphate. 1-Hydroxy-2-methyl-2-butenyl 4-diphosphate + 2 Reduced ferredoxin + 2 H+ <=> Isopentenyl diphosphate + 2 Oxidized ferredoxin + H2O (R05884, EC 1.17.7.4). Catalysed by 4-hydroxy-3-methylbut-2-en-1-yl diphosphate reductase: ispH (IWH25_17055).
(8) Isopentenyl diphosphate <=> Dimethylallyl diphosphate. Reaction R01123. No gene is listed for this step.

Reaction sequence 17 (genes listed for only part of it):
(1) L-Aspartate <=> 4-Phospho-L-aspartate. Reaction R00480 (IWH25_10245), as in step 1 of reaction sequence 9.
(2) 4-Phospho-L-aspartate <=> L-Aspartate 4-semialdehyde. Reaction R02291 (asd), as in step 2 of reaction sequence 9.
(3) L-Aspartate 4-semialdehyde <=> (2S,4S)-4-Hydroxy-2,3,4,5-tetrahydrodipicolinate. L-Aspartate 4-semialdehyde + Pyruvate <=> (2S,4S)-4-Hydroxy-2,3,4,5-tetrahydrodipicolinate + H2O (R10147, EC 4.3.3.7). Catalysed by 4-hydroxy-tetrahydrodipicolinate synthase: IWH25_10205.
(4) (2S,4S)-4-Hydroxy-2,3,4,5-tetrahydrodipicolinate <=> 2,3,4,5-Tetrahydrodipicolinate. 2,3,4,5-Tetrahydrodipicolinate + NAD+ + H2O <=> (2S,4S)-4-Hydroxy-2,3,4,5-tetrahydrodipicolinate + NADH + H+ (R04198, EC 1.17.1.8). Catalysed by 4-hydroxy-tetrahydrodipicolinate reductase: dapB (IWH25_16080). Alternatively: 2,3,4,5-Tetrahydrodipicolinate + NADP+ + H2O <=> (2S,4S)-4-Hydroxy-2,3,4,5-tetrahydrodipicolinate + NADPH + H+ (R04199, EC 1.17.1.8). Catalysed by 4-hydroxy-tetrahydrodipicolinate reductase: dapB.
(5) 2,3,4,5-Tetrahydrodipicolinate <=> LL-2,6-Diaminoheptanedioate. Reaction R07613. No gene is listed for this step.
(6) LL-2,6-Diaminoheptanedioate <=> meso-2,6-Diaminoheptanedioate (R02735, EC 5.1.1.7). Catalysed by diaminopimelate epimerase: dapF (IWH25_05590).
(7) meso-2,6-Diaminoheptanedioate <=> L-Lysine. meso-2,6-Diaminoheptanedioate <=> L-Lysine + CO2 (R00451, EC 4.1.1.20). Catalysed by diaminopimelate decarboxylase: lysA (IWH25_05735).

Reaction sequence 18 (genes listed for only part of it):
(1) Chorismate <=> Isochorismate (R01717, EC 5.4.4.2). Catalysed by menaquinone-specific isochorismate synthase: IWH25_11075.
(2) Isochorismate <=> 2-Succinyl-5-enolpyruvyl-6-hydroxy-3-cyclohexene-1-carboxylate. Isochorismate + 2-Oxoglutarate <=> 2-Succinyl-5-enolpyruvyl-6-hydroxy-3-cyclohexene-1-carboxylate + CO2 (R08165, EC 2.2.1.9). Catalysed by 2-succinyl-5-enolpyruvyl-6-hydroxy-3-cyclohexene-1-carboxylate synthase: menD (IWH25_11070).
(3) 2-Succinyl-5-enolpyruvyl-6-hydroxy-3-cyclohexene-1-carboxylate <=> (1R,6R)-6-Hydroxy-2-succinylcyclohexa-2,4-diene-1-carboxylate. Reaction R08166. No gene is listed for this step.
(4) (1R,6R)-6-Hydroxy-2-succinylcyclohexa-2,4-diene-1-carboxylate <=> 2-Succinylbenzoate. 2-Succinylbenzoate + H2O <=> (1R,6R)-6-Hydroxy-2-succinylcyclohexa-2,4-diene-1-carboxylate (R04031, EC 4.2.1.113). Catalysed by o-succinylbenzoate synthase: IWH25_11145.
(5) 2-Succinylbenzoate <=> 2-Succinylbenzoyl-CoA. ATP + 2-Succinylbenzoate + CoA <=> AMP + Diphosphate + 2-Succinylbenzoyl-CoA (R04030, EC 6.2.1.26). Catalysed by o-succinylbenzoate---CoA ligase: IWH25_11080.
(6) 2-Succinylbenzoyl-CoA <=> 1,4-Dihydroxy-2-naphthoyl-CoA. 2-Succinylbenzoyl-CoA <=> 1,4-Dihydroxy-2-naphthoyl-CoA + H2O (R07263, EC 4.1.3.36). Catalysed by naphthoate synthase: menB (IWH25_11235).
(7) 1,4-Dihydroxy-2-naphthoyl-CoA <=> 1,4-Dihydroxy-2-naphthoate. Reaction R07262. No gene is listed for this step.
(8) 1,4-Dihydroxy-2-naphthoate + all-trans-Polyprenyl diphosphate <=> Demethylmenaquinol. all-trans-Polyprenyl diphosphate + 1,4-Dihydroxy-2-naphthoate <=> Demethylmenaquinol + Diphosphate + CO2 (R10757, EC 2.5.1.74). Catalysed by 1,4-dihydroxy-2-naphthoate polyprenyltransferase: IWH25_08245.
(9) Demethylmenaquinol <=> Menaquinol. Demethylmenaquinol + S-Adenosyl-L-methionine <=> Menaquinol + S-Adenosyl-L-homocysteine (R09736, EC 2.1.1.163). Catalysed by demethylmenaquinone methyltransferase / 2-methoxy-6-polyprenyl-1,4-benzoquinol methylase: ubiE.

Reaction sequence 19 (genes listed for only part of it):
(1) Ammonia <=> L-Glutamine. ATP + L-Glutamate + Ammonia <=> ADP + Orthophosphate + L-Glutamine (R00253, EC 6.3.1.2). Catalysed by glutamine synthetase: glnA (IWH25_01160).
(2) L-Glutamine <=> Carbamoyl phosphate. 2 ATP + L-Glutamine + HCO3- + H2O <=> 2 ADP + Orthophosphate + L-Glutamate + Carbamoyl phosphate (R00575, EC 6.3.5.5). Catalysed by carbamoyl-phosphate synthase large subunit: carB (IWH25_16065); carbamoyl-phosphate synthase small subunit: carA (IWH25_16070).
(3) Carbamoyl phosphate <=> L-Citrulline. Carbamoyl phosphate + L-Ornithine <=> Orthophosphate + L-Citrulline (R01398, EC 2.1.3.3). Catalysed by ornithine carbamoyltransferase: argF (IWH25_08815).
(4) L-Citrulline <=> N-(L-Arginino)succinate. ATP + L-Citrulline + L-Aspartate <=> AMP + Diphosphate + N-(L-Arginino)succinate (R01954, EC 6.3.4.5). Catalysed by argininosuccinate synthase: IWH25_08820.
(5) N-(L-Arginino)succinate <=> L-Arginine. N-(L-Arginino)succinate <=> Fumarate + L-Arginine (R01086, EC 4.3.2.1). Catalysed by argininosuccinate lyase: argH (IWH25_06785).
(6) L-Arginine <=> CO2 + Ammonia. Reaction R13308. No gene is listed for this step.

Reaction sequence 20 (genes listed for only part of it):
(1) Dimethylallyl diphosphate + Isopentenyl diphosphate <=> Geranyl diphosphate. Dimethylallyl diphosphate + Isopentenyl diphosphate <=> Diphosphate + Geranyl diphosphate (R01658, EC 2.5.1.1). Catalysed by farnesyl diphosphate synthase: IWH25_17150.
(2) Geranyl diphosphate + Isopentenyl diphosphate <=> trans,trans-Farnesyl diphosphate. Geranyl diphosphate + Isopentenyl diphosphate <=> Diphosphate + trans,trans-Farnesyl diphosphate (R02003, EC 2.5.1.10). Catalysed by farnesyl diphosphate synthase: IWH25_17150.
(3) trans,trans-Farnesyl diphosphate + Isopentenyl diphosphate <=> Geranylgeranyl diphosphate. Reaction R02061. No gene is listed for this step.

Further reactions:
* 3-Oxo-OPC8-CoA <=> OPC6-CoA. OPC6-CoA + Acetyl-CoA <=> CoA + 3-Oxo-OPC8-CoA (R07891, EC 2.3.1.16). Catalysed by acetyl-CoA acyltransferase: IWH25_06235.
* 3-Oxo-OPC6-CoA <=> OPC4-CoA. OPC4-CoA + Acetyl-CoA <=> CoA + 3-Oxo-OPC6-CoA (R07895, EC 2.3.1.16). Catalysed by acetyl-CoA acyltransferase: IWH25_06235.
* 3-Oxo-OPC4-CoA <=> (+)-7-Isojasmonic acid CoA. (+)-7-Isojasmonic acid CoA + Acetyl-CoA <=> CoA + 3-Oxo-OPC4-CoA (R07899, EC 2.3.1.16). Catalysed by acetyl-CoA acyltransferase: IWH25_06235.
* Geranylgeranyl diphosphate <=> Prephytoene diphosphate. 2 Geranylgeranyl diphosphate <=> Diphosphate + Prephytoene diphosphate (R02065, EC 2.5.1.32). Catalysed by 15-cis-phytoene synthase: hpnD (IWH25_14350).
* Prephytoene diphosphate <=> 15-cis-Phytoene. Prephytoene diphosphate <=> Diphosphate + 15-cis-Phytoene (R04218, EC 2.5.1.32). Catalysed by 15-cis-phytoene synthase: hpnD.
* Acetyl-CoA <=> Acetoacetyl-CoA. 2 Acetyl-CoA <=> CoA + Acetoacetyl-CoA (R00238, EC 2.3.1.16, 2.3.1.9). Catalysed by acetyl-CoA C-acetyltransferase: IWH25_03940, IWH25_06205, IWH25_08875; acetyl-CoA acyltransferase: IWH25_06235.
* trans-Anhydromevalonate 5-phosphate <=> Isopentenyl phosphate. trans-Anhydromevalonate 5-phosphate <=> Isopentenyl phosphate + CO2 (R12895, EC 4.1.1.126). Catalysed by flavin prenyltransferase: IWH25_04100.
* 2-Phosphoglycolate <=> Glycolate. 2-Phosphoglycolate + H2O <=> Glycolate + Orthophosphate (R01334, EC 3.1.3.18). Catalysed by phosphoglycolate phosphatase: IWH25_13735, IWH25_18570.
* Glycolate + Oxygen <=> Glyoxylate + Hydrogen peroxide (R00475, EC 1.1.3.15). Catalysed by glycolate dehydrogenase FAD-linked subunit: IWH25_07990; glycolate dehydrogenase FAD-binding subunit: glcE (IWH25_07995); glycolate dehydrogenase iron-sulfur subunit: glcF (IWH25_08000).
* Hydrogen peroxide <=> Oxygen. 2 Hydrogen peroxide <=> Oxygen + 2 H2O (R00009, EC 1.11.1.6). Catalysed by catalase: IWH25_09810.
* Glyoxylate + L-Glutamate <=> 2-Oxoglutarate + Glycine. Glycine + 2-Oxoglutarate <=> Glyoxylate + L-Glutamate (R00372, EC 2.6.1.-). Catalysed by 2-aminoadipate transaminase: IWH25_07810.
* Glycine <=> L-Serine. 5,10-Methylenetetrahydrofolate + Glycine + H2O <=> Tetrahydrofolate + L-Serine (R00945, EC 2.1.2.1). Catalysed by glycine hydroxymethyltransferase: IWH25_06945.
* Hydroxypyruvate <=> D-Glycerate. D-Glycerate + NAD+ <=> Hydroxypyruvate + NADH + H+ (R01388, EC 1.1.1.29, 1.1.1.81). Catalysed by glycerate dehydrogenase: IWH25_07775; glyoxylate/hydroxypyruvate/2-ketogluconate reductase: IWH25_16310.
* Hydroxypyruvate <=> D-Glycerate. D-Glycerate + NADP+ <=> Hydroxypyruvate + NADPH + H+ (R01392, EC 1.1.1.79, 1.1.1.81). Catalysed by glyoxylate/hydroxypyruvate/2-ketogluconate reductase: IWH25_16310.
* Glycine <=> Ammonia. Glycine + Tetrahydrofolate + NAD+ <=> 5,10-Methylenetetrahydrofolate + Ammonia + CO2 + NADH + H+ (R01221, EC 1.4.1.27). Catalysed by glycine cleavage system P protein (glycine dehydrogenase): gcvP (IWH25_12970); dihydrolipoyl dehydrogenase: lpdA (IWH25_00035), lpdA (IWH25_14905); glycine cleavage system T protein (aminomethyltransferase): gcvT (IWH25_12980); glycine cleavage system H protein: IWH25_04815, gcvH (IWH25_12975).
* D-Fructose 6-phosphate <=> D-Mannose 6-phosphate. D-Mannose 6-phosphate <=> D-Fructose 6-phosphate (R00772, EC 5.3.1.8). Catalysed by mannose-1-phosphate guanylyltransferase / mannose-6-phosphate isomerase: IWH25_01575.
* D-Mannose 6-phosphate <=> D-Mannose 1-phosphate (R01818, EC 5.4.2.8). Catalysed by phosphomannomutase / phosphoglucomutase: IWH25_08125.
* D-Mannose 1-phosphate <=> GDP-mannose. GTP + D-Mannose 1-phosphate <=> Diphosphate + GDP-mannose (R00885, EC 2.7.7.13). Catalysed by mannose-1-phosphate guanylyltransferase / mannose-6-phosphate isomerase: IWH25_01575.
* Uroporphyrinogen III <=> Precorrin 2. 2 S-Adenosyl-L-methionine + Uroporphyrinogen III <=> 2 S-Adenosyl-L-homocysteine + Precorrin 2 (R03194, EC 2.1.1.107). Catalysed by uroporphyrin-III C-methyltransferase: cobA (IWH25_08250); uroporphyrin-III C-methyltransferase: IWH25_06840.
* Anthraniloyl-CoA <=> 2-Methylquinolin-4-ol. Anthraniloyl-CoA + 2 Malonyl-CoA <=> 2-Methylquinolin-4-ol + 3 CO2 + 3 CoA (R12049, EC 2.3.1.-). Catalysed by acyl carrier protein: IWH25_02115, IWH25_05250, IWH25_05260, acpP (IWH25_13680).
* Indoleglycerol phosphate <=> Indole. Indoleglycerol phosphate <=> Indole + D-Glyceraldehyde 3-phosphate (R02340, EC 4.2.1.20). Catalysed by tryptophan synthase alpha chain: IWH25_16765; tryptophan synthase beta chain: trpB; tryptophan synthase beta chain: IWH25_01095.
* L-Methionine <=> S-Adenosyl-L-methionine. Orthophosphate + Diphosphate + S-Adenosyl-L-methionine <=> ATP + L-Methionine + H2O (R00177, EC 2.5.1.6). Catalysed by S-adenosylmethionine synthetase: IWH25_05505.
* Prephenate <=> L-Arogenate. Oxaloacetate + L-Arogenate <=> L-Aspartate + Prephenate (R01731, EC 2.6.1.57). Catalysed by aromatic-amino-acid transaminase: IWH25_13760.
* Siroheme <=> 12,18-Didecarboxysiroheme. Siroheme <=> 12,18-Didecarboxysiroheme + 2 CO2 (R12000, EC 4.1.1.111). Catalysed by siroheme decarboxylase: IWH25_08365, IWH25_08370, IWH25_08375.
* L-Arogenate <=> L-Phenylalanine. L-Arogenate <=> L-Phenylalanine + H2O + CO2 (R00691, EC 4.2.1.51). Catalysed by chorismate mutase / prephenate dehydratase: pheA.
* L-Glutamate + L-Cysteine => gamma-L-Glutamyl-L-cysteine. ATP + L-Glutamate + L-Cysteine <=> ADP + Orthophosphate + gamma-L-Glutamyl-L-cysteine (R00894, EC 6.3.2.2). Catalysed by glutamate---cysteine ligase: gshA (IWH25_03665).
* L-Histidine => Hercynine. L-Histidine + 3 S-Adenosyl-L-methionine + H+ <=> Hercynine + 3 S-Adenosyl-L-homocysteine (R01169, EC 2.1.1.44). Catalysed by L-histidine Nalpha-methyltransferase: egtD (IWH25_15750).
* trans,trans-Farnesyl diphosphate <=> di-trans,poly-cis-Undecaprenyl diphosphate. trans,trans-Farnesyl diphosphate + 8 Isopentenyl diphosphate <=> di-trans,poly-cis-Undecaprenyl diphosphate + 8 Diphosphate (R06447, EC 2.5.1.31). Catalysed by undecaprenyl diphosphate synthase: uppS (IWH25_13135).
* trans,trans-Farnesyl diphosphate <=> all-trans-Octaprenyl diphosphate. trans,trans-Farnesyl diphosphate + 5 Isopentenyl diphosphate <=> all-trans-Octaprenyl diphosphate + 5 Diphosphate (R09248, EC 2.5.1.90). Catalysed by octaprenyl-diphosphate synthase: ispB (IWH25_07690).
* S-Farnesyl protein <=> Protein C-terminal S-farnesyl-L-cysteine. S-Farnesyl protein + H2O <=> Protein C-terminal S-farnesyl-L-cysteine + Peptide (R09845, EC 3.4.24.84). Catalysed by STE24 endopeptidase: IWH25_16925.
* Acyl-carrier protein + Malonyl-CoA <=> Malonyl-[acyl-carrier protein]. Malonyl-CoA + Acyl-carrier protein <=> CoA + Malonyl-[acyl-carrier protein] (R01626, EC 2.3.1.39). Catalysed by [acyl-carrier-protein] S-malonyltransferase: IWH25_02255, fabD (IWH25_13690).
* Acetyl-CoA <=> Malonyl-CoA. ATP + Acetyl-CoA + HCO3- <=> ADP + Orthophosphate + Malonyl-CoA (R00742, EC 6.4.1.2). Catalysed by acetyl-CoA carboxylase, biotin carboxylase subunit: accC (IWH25_01360); acetyl-CoA carboxylase carboxyl transferase subunit alpha: IWH25_14845; acetyl-CoA carboxylase carboxyl transferase subunit beta: IWH25_16760; acetyl-CoA carboxylase biotin carboxyl carrier protein: IWH25_01355.
* Acetaldehyde <=> Acetate. Acetaldehyde + NAD+ + H2O <=> Acetate + NADH + H+ (R00710, EC 1.2.1.3). Catalysed by aldehyde dehydrogenase (NAD+): IWH25_02645, IWH25_10800.
* Acetate <=> Acetyl-CoA. ATP + Acetate + CoA <=> AMP + Diphosphate + Acetyl-CoA (R00235, EC 6.2.1.1). Catalysed by acetyl-CoA synthetase: acsA (IWH25_02135), IWH25_08010, acs (IWH25_11370).
* Propanoyl-CoA + Acetyl-CoA <=> 2-Methylacetoacetyl-CoA. Propanoyl-CoA + Acetyl-CoA <=> CoA + 2-Methylacetoacetyl-CoA (R00927, EC 2.3.1.16). Catalysed by acetyl-CoA acyltransferase: IWH25_06235.
* Acetaldehyde <=> Acetate. Acetaldehyde + NADP+ + H2O <=> Acetate + NADPH + H+ (R00711, EC 1.2.1.-). Catalysed by aldehyde dehydrogenase: IWH25_15230.
* Malonyl-CoA <=> Dodecanoyl-[acyl-carrier protein]. Malonyl-CoA + Acetyl-CoA <=> Dodecanoyl-[acyl-carrier protein] (R11671). Catalysed by 3-oxoacyl-[acyl-carrier protein] reductase: IWH25_01505, fabG (IWH25_05185), fabG (IWH25_13685); enoyl-[acyl-carrier protein] reductase I: fabI (IWH25_03100), fabI (IWH25_14180); [acyl-carrier-protein] S-malonyltransferase: IWH25_02255, fabD.
* Pyruvate <=> Phosphoenolpyruvate. ATP + Pyruvate + H2O <=> AMP + Phosphoenolpyruvate + Orthophosphate (R00199, EC 2.7.9.2). Catalysed by pyruvate, water dikinase: ppsA (IWH25_13260).
* Pyruvate <=> Phosphoenolpyruvate. ATP + Pyruvate <=> ADP + Phosphoenolpyruvate (R00200, EC 2.7.1.40). Catalysed by pyruvate kinase: pyk (IWH25_00285).
* Pyruvate <=> Acetyl-CoA. Pyruvate + CoA + NAD+ <=> Acetyl-CoA + CO2 + NADH + H+ (R00209, EC 1.2.1.104). Catalysed by pyruvate dehydrogenase E1 component subunit alpha: pdhA (IWH25_02130); pyruvate dehydrogenase E1 component subunit beta: IWH25_02125; pyruvate dehydrogenase E1 component: aceE (IWH25_00025); dihydrolipoyl dehydrogenase: lpdA; pyruvate dehydrogenase E2 component (dihydrolipoyllysine-residue acetyltransferase): aceF (IWH25_00030), IWH25_02120.
* Oxaloacetate <=> Phosphoenolpyruvate. GTP + Oxaloacetate <=> GDP + Phosphoenolpyruvate + CO2 (R00431, EC 4.1.1.32). Catalysed by phosphoenolpyruvate carboxykinase (GTP): IWH25_07730.
* Oxaloacetate <=> Phosphoenolpyruvate. ITP + Oxaloacetate <=> IDP + Phosphoenolpyruvate + CO2 (R00726, EC 4.1.1.32). Catalysed by phosphoenolpyruvate carboxykinase (GTP): IWH25_07730.
* 4-Coumarate <=> 4-Hydroxystyrene. 4-Coumarate <=> 4-Hydroxystyrene + CO2 (R02952, EC 4.1.1.102). Catalysed by flavin prenyltransferase: IWH25_04100.
* L-Tyrosine <=> 3-(4-Hydroxyphenyl)pyruvate. L-Tyrosine + 2-Oxoglutarate <=> 3-(4-Hydroxyphenyl)pyruvate + L-Glutamate (R00734, EC 2.6.1.57, 2.6.1.9). Catalysed by histidinol-phosphate aminotransferase: IWH25_10020, IWH25_18385; aromatic-amino-acid transaminase: IWH25_13760.
* Dimethylallyl diphosphate <=> tRNA containing 6-isopentenyladenosine. Dimethylallyl diphosphate + tRNA adenine <=> Diphosphate + tRNA containing 6-isopentenyladenosine (R01122, EC 2.5.1.75). Catalysed by tRNA dimethylallyltransferase: miaA (IWH25_17655).
* Dimethylallyl diphosphate <=> 1-Hydroxy-2-methyl-2-butenyl 4-diphosphate. Dimethylallyl diphosphate + 2 Oxidized ferredoxin + H2O <=> 1-Hydroxy-2-methyl-2-butenyl 4-diphosphate + 2 Reduced ferredoxin + 2 H+ (R08210, EC 1.17.7.4). Catalysed by 4-hydroxy-3-methylbut-2-en-1-yl diphosphate reductase: ispH.
* Menaquinone <=> Menaquinol. Menaquinone + H+ + NADH <=> Menaquinol + NAD+ (R02964, EC 1.6.5.2). Catalysed by NAD(P)H dehydrogenase (quinone): IWH25_00510.
* Phylloquinol <=> Phylloquinone. Phylloquinone + NADH + H+ <=> Phylloquinol + NAD+ (R03816, EC 1.6.5.2). Catalysed by NAD(P)H dehydrogenase (quinone): IWH25_00510.
* L-Valine <=> 3-Methyl-2-oxobutanoic acid. L-Valine + Pyruvate <=> 3-Methyl-2-oxobutanoic acid + L-Alanine (R01215, EC 2.6.1.66). Catalysed by alanine-synthesizing transaminase: IWH25_10290.
* 2-Oxoglutarate <=> Succinyl-CoA. 2-Oxoglutarate + CoA + NAD+ <=> Succinyl-CoA + CO2 + NADH + H+ (R08549, EC 1.2.1.105). Catalysed by 2-oxoglutarate dehydrogenase E1 component: IWH25_14915; dihydrolipoyl dehydrogenase: lpdA; 2-oxoglutarate dehydrogenase E2 component (dihydrolipoamide succinyltransferase): odhB (IWH25_14910).
* L-Glutamate <=> 2-Oxoglutarate. 2 L-Glutamate + NADP+ <=> L-Glutamine + 2-Oxoglutarate + NADPH + H+ (R00114, EC 1.4.1.13). Catalysed by glutamate synthase (NADPH) large chain: gltB (IWH25_05790); glutamate synthase (NADPH) small chain: IWH25_05795.
* L-Glutamate <=> L-Glutamyl 5-phosphate. ATP + L-Glutamate <=> ADP + L-Glutamyl 5-phosphate (R00239, EC 2.7.2.11). Catalysed by glutamate 5-kinase: IWH25_18535.
* L-Glutamate <=> N-Acetyl-L-glutamate. Acetyl-CoA + L-Glutamate <=> CoA + N-Acetyl-L-glutamate (R00259, EC 2.3.1.1). Catalysed by glutamate N-acetyltransferase / amino-acid N-acetyltransferase: argJ (IWH25_18595); amino-acid N-acetyltransferase: argA (IWH25_00180).
* N-Acetyl-L-glutamate <=> N-Acetyl-L-glutamate 5-phosphate. ATP + N-Acetyl-L-glutamate <=> ADP + N-Acetyl-L-glutamate 5-phosphate (R02649, EC 2.7.2.8). Catalysed by acetylglutamate kinase: argB (IWH25_07190).
* Uroporphyrinogen I <=> Coproporphyrinogen I. Uroporphyrinogen I <=> Coproporphyrinogen I + 4 CO2 (R04972, EC 4.1.1.37). Catalysed by uroporphyrinogen decarboxylase: IWH25_03305.
* Heme <=> Heme O. Heme + H2O + trans,trans-Farnesyl diphosphate <=> Heme O + Diphosphate (R07411, EC 2.5.1.141). Catalysed by heme o synthase: IWH25_01335, cyoE (IWH25_17900).
* Heme O <=> Heme A. Heme O + H2O + 2 Acceptor <=> Heme A + 2 Reduced acceptor (R07412, EC 1.17.99.9). Catalysed by heme a synthase: IWH25_17875, IWH25_17880.
* 3-Phospho-D-glycerate <=> 3-Phospho-D-glyceroyl phosphate. ATP + 3-Phospho-D-glycerate <=> ADP + 3-Phospho-D-glyceroyl phosphate (R01512, EC 2.7.2.3). Catalysed by phosphoglycerate kinase: IWH25_00250.
* 3-Phospho-D-glycerate <=> 3-Phosphonooxypyruvate. 3-Phospho-D-glycerate + NAD+ <=> 3-Phosphonooxypyruvate + NADH + H+ (R01513, EC 1.1.1.95). Catalysed by D-3-phosphoglycerate dehydrogenase / 2-oxoglutarate reductase: IWH25_16340.
* L-Serine <=> Pyruvate. L-Serine <=> Pyruvate + Ammonia (R00220, EC 4.3.1.19). Catalysed by threonine dehydratase: ilvA (IWH25_02960), IWH25_15395.
* L-Serine <=> O-Phospho-L-serine. O-Phospho-L-serine + H2O <=> L-Serine + Orthophosphate (R00582, EC 3.1.3.3). Catalysed by phosphoserine phosphatase: serB (IWH25_12425); phosphoserine / homoserine phosphotransferase: thrH.
* O-Phospho-L-serine <=> 3-Phosphonooxypyruvate. O-Phospho-L-serine + 2-Oxoglutarate <=> 3-Phosphonooxypyruvate + L-Glutamate (R04173, EC 2.6.1.52). Catalysed by phosphoserine aminotransferase: serC (IWH25_10010), serC (IWH25_15115).
* L-Cystathionine <=> L-Homocysteine. L-Cystathionine + H2O <=> L-Homocysteine + Ammonia + Pyruvate (R01286, EC 4.4.1.13). Catalysed by cysteine-S-conjugate beta-lyase: IWH25_02940.
* L-Homocysteine <=> L-Methionine. 5-Methyltetrahydrofolate + L-Homocysteine <=> Tetrahydrofolate + L-Methionine (R00946, EC 2.1.1.13). Catalysed by 5-methyltetrahydrofolate--homocysteine methyltransferase: metH (IWH25_03415).
* 2-(2'-Methylthio)ethylmalic acid <=> 3-(2'-Methylthio)ethylmalic acid (R08620, EC 4.2.1.170). Catalysed by 3-isopropylmalate/(R)-2-methylmalate dehydratase large subunit: leuC.
* 2-Oxo-5-methylthiopentanoic acid <=> Homomethionine. 2-Oxo-5-methylthiopentanoic acid + L-Amino acid <=> Homomethionine + 2-Oxo acid (R08622, EC 2.6.1.-). Catalysed by branched-chain amino acid aminotransferase: IWH25_08150.
* D-Glycerate <=> 2-Phospho-D-glycerate. D-Glycerate + ATP <=> 2-Phospho-D-glycerate + ADP (R08572, EC 2.7.1.165). Catalysed by glycerate 2-kinase: IWH25_16275.
* 2-Phospho-D-glycerate <=> Phosphoenolpyruvate. 2-Phospho-D-glycerate <=> Phosphoenolpyruvate + H2O (R00658, EC 4.2.1.11). Catalysed by enolase 1/2/3: eno (IWH25_14415).
* 2-Phospho-D-glycerate <=> 3-Phospho-D-glycerate (R01518, EC 5.4.2.11, 5.4.2.12). Catalysed by 2,3-bisphosphoglycerate-independent phosphoglycerate mutase: IWH25_06385; 2,3-bisphosphoglycerate-dependent phosphoglycerate mutase: IWH25_06940.
* Ammonia <=> L-Glutamine. L-Glutamine + H2O <=> L-Glutamate + Ammonia (R00256, EC 3.5.1.38, 6.3.5.5). Catalysed by carbamoyl-phosphate synthase large subunit: carB; carbamoyl-phosphate synthase small subunit: carA; glutamin-(asparagin-)ase: IWH25_18190.
* L-Proline <=> (S)-1-Pyrroline-5-carboxylate. L-Proline + NAD+ <=> (S)-1-Pyrroline-5-carboxylate + NADH + H+ (R01248, EC 1.5.1.2). Catalysed by pyrroline-5-carboxylate reductase: IWH25_02395, proC (IWH25_10555).

This pathway is Biosynthesis of secondary metabolites - Azospira restricta.
KEGG pathway ares01110
